Path2Models BMID000000140352: Thiamine metabolism
Organism: Dictyoglomus turgidum (strain Z-1310 / DSM 6724)
14 reactions and 11 genes.
The model assigns no subsystems; reactions are grouped by the KEGG pathway of their KEGG reaction, so a group may be only a fragment of its pathway. Arrows are two-way because the pipeline did not curate directions.

1. ATP:thiamine-diphosphate phosphotransferase (MNXR55955_i), EC 2.7.4.15, 2.7.6.2
   Thiamin triphosphate + ADP ⇌ ATP + Thiamine diphosphate  (intracellular)
   Genes: Dtur_1262

2. Thiamin diphosphate phosphohydrolase (MNXR55934_i), EC 3.6.1.15
   H2O + Thiamine diphosphate ⇌ H(+) + thiamine(1+) monophosphate(2-) + phosphate  (intracellular)
   Genes: Dtur_1583

3. 2-methyl-4-amino-5-hydroxymethylpyrimidine-diphosphate:4-methyl-5-(2-phosphoethyl)-thiazole 2-methyl-4-aminopyridine-5-methenyltransferase (MNXR55960_i), EC 2.5.1.3
   H(+) + 2-Methyl-4-amino-5-hydroxymethylpyrimidine diphosphate + 4-methyl-5-(2-phosphonatooxyethyl)thiazole(2-) ⇌ diphosphate(3-) + thiamine(1+) monophosphate(2-)  (intracellular)
   Genes: Dtur_1660 or MetaCyc_GH4F_1711_MONOMER

4. ATP:[ThiS] adenylyltransferase (MNXR17314_i), EC 2.7.7.73
   diphosphate(3-) + C15813 ⇌ C15810 + ATP  (intracellular)
   Genes: Dtur_1659

5. ATP:thiamin-phosphate phosphotransferase (MNXR55959_i), EC 2.7.4.16
   ATP + thiamine(1+) monophosphate(2-) ⇌ ADP + Thiamine diphosphate  (intracellular)
   Genes: Dtur_1583

6. ATP:thiamine diphosphotransferase (MNXR59170_i), EC 2.7.6.2
   H(+) + AMP + Thiamine diphosphate ⇌ ATP + Thiamine  (intracellular)
   Genes: Dtur_1262

7. Thiamin-triphosphate phosphohydrolase (MNXR55944_i), EC 3.6.1.28
   Thiamin triphosphate + H2O ⇌ H(+) + Thiamine diphosphate + phosphate  (intracellular)
   Genes: Dtur_1262

8. L-cysteine:[ThiI] sulfurtransferase (MNXR48815_i), EC 2.8.1.7
   L-cysteine zwitterion + [Enzyme]-cysteine ⇌ L-alanine zwitterion + [Enzyme]-S-sulfanylcysteine  (intracellular)
   Genes: Dtur_0719

9. ATP:4-amino-2-methyl-5-phosphomethylpyrimidine phosphotransferase (MNXR55840_i), EC 2.7.4.7
   2-Methyl-4-amino-5-hydroxymethylpyrimidine diphosphate + ADP ⇌ ATP + 4-amino-2-methyl-5-phosphonatomethylpyrimidine(2-)  (intracellular)
   Genes: Dtur_1662 or MetaCyc_GH4F_1713_MONOMER

10. ATP:4-amino-5-hydroxymethyl-2-methylpyrimidine 5-phosphotransferase (MNXR2985_i), EC 2.7.1.49
   H(+) + ADP + 4-amino-2-methyl-5-phosphonatomethylpyrimidine(2-) ⇌ ATP + 4-amino-5-hydroxymethyl-2-methylpyrimidine  (intracellular)
   Genes: Dtur_1662 or MetaCyc_GH4F_1713_MONOMER

11. R03472 (MNXR15334_i)
   4-amino-5-hydroxymethyl-2-methylpyrimidine ⇌ 5-amino-1-(5-phosphonato-D-ribosyl)imidazol-3-ium  (intracellular)
   Genes: Dtur_1661

12. 1-Deoxy-D-xylulose-5-phosphate pyruvate-lyase (carboxylating) (MNXR1819_i), EC 2.2.1.7
   H(+) + pyruvate + D-glyceraldehyde 3-phosphate ⇌ CO(2) + 1-deoxy-D-xylulose 5-phosphate(2-)  (intracellular)
   Genes: Dtur_1044 or MetaCyc_GH4F_1058_MONOMER

13. ATP:4-methyl-5-(2-hydroxyethyl)-thiazole 2-phosphotransferase (MNXR2946_i), EC 2.7.1.50
   H(+) + ADP + 4-methyl-5-(2-phosphonatooxyethyl)thiazole(2-) ⇌ ATP + 5-(2-hydroxyethyl)-4-methylthiazole  (intracellular)
   Genes: MetaCyc_GH4F_1711_MONOMER

14. 2-(2-carboxy-4-methylthiazol-5-yl)ethyl phosphate isomerase (MNXR19154_i), EC 5.3.99.10
   2-(2-carboxy-4-methylthiazol-5-yl)ethyl phosphate ⇌ (R,Z)- 2-(2-carboxy-4-methylthiazol-5(2H)-ylidene)ethyl phosphate  (intracellular)